Degradation of aromatic compounds - Aureispira anguillae
KEGG pathway aup01220
Organism: Aureispira anguillae (Prokaryotes > Bacteria > Bacteroidota > Aureispira)
The steps and any description are KEGG's general ones. This genome's genes are matched to them by orthology.
Only part of this genome's gene assignments is listed here.
Class: Pathway map

Reactions
* 2-Hydroxymuconate semialdehyde => 2-Hydroxymuconate. 2-Hydroxymuconate semialdehyde + NAD+ + H2O <=> 2-Hydroxymuconate + NADH + H+ (R02762, EC 1.2.1.85). Catalysed by aminomuconate-semialdehyde/2-hydroxymuconate-6-semialdehyde dehydrogenase: AsAng_0030260.
* 2-Hydroxy-5-methyl-cis,cis-muconic semialdehyde => 2-Hydroxy-5-methyl-cis,cis-muconate. 2-Hydroxy-5-methyl-cis,cis-muconic semialdehyde + NAD+ + H2O <=> 2-Hydroxy-5-methyl-cis,cis-muconate + NADH + H+ (R05353, EC 1.2.1.85). Catalysed by aminomuconate-semialdehyde/2-hydroxymuconate-6-semialdehyde dehydrogenase: AsAng_0030260.
* Phenol => 4-Hydroxybenzoate. 4-Hydroxybenzoate <=> Phenol + CO2 (R01238, EC 4.1.1.61). Catalysed by flavin prenyltransferase: AsAng_0035720.
* epsilon-Caprolactone => 6-Hydroxyhexanoic acid. epsilon-Caprolactone + H2O <=> 6-Hydroxyhexanoic acid (R03751, EC 3.1.1.83). Catalysed by epsilon-lactone hydrolase: AsAng_0020080.
* (4R,7R)-4-Isopropenyl-7-methyl-2-oxo-oxepanone => (3R)-6-Hydroxy-3-isopropenyl-heptanoate. (4R,7R)-4-Isopropenyl-7-methyl-2-oxo-oxepanone + H2O <=> (3R)-6-Hydroxy-3-isopropenyl-heptanoate (R06390, EC 3.1.1.83). Catalysed by epsilon-lactone hydrolase: AsAng_0020080.
